AGORA2 Ruminococcaceae nov ERR1022311: Histidine metabolism
Organism: Ruminococcaceae nov ERR1022311
8 reactions and 8 genes.

reaction | equation | compartment | EC | gene rule | PMID
ATPPRT: ATP phosphoribosyltransferase | ATP + 5-Phospho-alpha-D-ribose 1-diphosphate -> Diphosphate + 1-(5-Phosphoribosyl)-ATP | cytosol | 2.4.2.17 | ERR1022311.contigs.RAST.CDS.1977 or (ERR1022311.contigs.RAST.CDS.1978 and unknown gene) | -
PRATPP: phosphoribosyl-ATP pyrophosphatase | H2O + 1-(5-Phosphoribosyl)-ATP -> H+ + Diphosphate + 1-(5-Phosphoribosyl)-AMP | cytosol | 3.6.1.31 | ERR1022311.contigs.RAST.CDS.700 and ERR1022311.contigs.RAST.CDS.700 | -
PRAMPC: phosphoribosyl-AMP cyclohydrolase | H2O + 1-(5-Phosphoribosyl)-AMP -> 1-(5-Phosphoribosyl)-5-[(5-phosphoribosylamino)methylideneamino]imidazole-4-carboxamide | cytosol | 3.5.4.19 | ERR1022311.contigs.RAST.CDS.700 and ERR1022311.contigs.RAST.CDS.700 | -
PRMICI: 1-(5-phosphoribosyl)-5-[(5-phosphoribosylamino)methylideneamino)imidazole-4-carboxamide isomerase | 1-(5-Phosphoribosyl)-5-[(5-phosphoribosylamino)methylideneamino]imidazole-4-carboxamide <-> 5-[(5-phospho-1-deoxyribulos-1-ylamino)methylideneamino]-1-(5-phosphoribosyl)imidazole-4-carboxamide | cytosol | 5.3.1.16 | ERR1022311.contigs.RAST.CDS.1976 | -
IG3PS: Imidazole-glycerol-3-phosphate synthase | L-glutamine + 5-[(5-phospho-1-deoxyribulos-1-ylamino)methylideneamino]-1-(5-phosphoribosyl)imidazole-4-carboxamide -> 5-Amino-1-(5-Phospho-D-ribosyl)imidazole-4-carboxamide + D-erythro-1-(Imidazol-4-yl)glycerol 3-phosphate + L-glutamate + H+ | cytosol | 2.4.2.- | ERR1022311.contigs.RAST.CDS.1725 and ERR1022311.contigs.RAST.CDS.1726 | -
HISTDOX: L-histidinol:NAD+ oxidoreductase | L-Histidinol + NAD+ <-> H+ + L-Histidinal + NADH | cytosol | - | ERR1022311.contigs.RAST.CDS.2670 | -
HISTLOX: L-histidinal:NAD+ oxidoreductase | H2O + L-Histidinal + NAD+ -> 2 H+ + L-histidine + NADH | cytosol | - | ERR1022311.contigs.RAST.CDS.2670 | -
IMACTD: Imidazole Acetaldeyde Dehydrogenase | H2O + imidazole-4-acetaldehyde + NAD+ -> 2 H+ + imidazol-4-ylacetate + NADH | cytosol | 1.2.1.3 | ERR1022311.contigs.RAST.CDS.1957 | -

Genes: ERR1022311.contigs.RAST.CDS.1977, ERR1022311.contigs.RAST.CDS.1978, ERR1022311.contigs.RAST.CDS.2670, ERR1022311.contigs.RAST.CDS.1725, ERR1022311.contigs.RAST.CDS.1726, ERR1022311.contigs.RAST.CDS.1957, ERR1022311.contigs.RAST.CDS.700, ERR1022311.contigs.RAST.CDS.1976